2702.181 (emmamglass/Gardnerella_Pangenome): Arginine and proline metabolism
Organism: Gardnerella vaginalis
13 reactions and 10 genes.
The model file names no subsystems; reactions are grouped by the subsystem or pathway that their identifiers have in BiGG, VMH, KEGG or MetaCyc, so a group may be only a fragment of its pathway.
Gene identifiers with a prefix, such as gva:HMPREF0424_1220, appear to be sequence matches in KEGG and can belong to other species.

reaction | equation | compartment | EC | gene rule | PMID
L-erythro-4-Hydroxyglutamate:2-oxoglutarate aminotransferase | 2-Oxoglutarate + (2S,4R)-2-amino-4-hydroxypentanedioate <-> (2R)-2-hydroxy-4-oxopentanedioate + L-Glutamate | cytosol | 2.6.1.1, 2.6.1.23 | gva:HMPREF0424_1220 | -
4-Guanidinobutanamide amidohydrolase | 4-Guanidinobutanamide + H2O -> 4-Guanidinobutanoate + NH3 | cytosol | 3.5.1.4 | vei:Veis_0353 or lagg:B0E33_10030 | -
Glutamate-5-Semialdehyde Dehydrogenase, Glyoxysome | L-Glutamyl 5-phosphate + NADPH + H+ -> L-Glutamate5-semialdehyde + NADP + Phosphate | cytosol | 1.2.1.41 | gva:HMPREF0424_1018 | -
HPROa | trans-4-Hydroxy-L-proline + NAD <-> 3-Hydroxy-L-1-pyrroline-5-carboxylate + NADH + 2 H+ | cytosol | 1.5.1.2 | gva:HMPREF0424_0647 | -
L-hydroxyproline dehydrogenase (NADP) | NADP + trans-4-Hydroxy-L-proline <-> NADPH + 2 H+ + 3-Hydroxy-L-1-pyrroline-5-carboxylate | cytosol | 1.5.1.2 | gva:HMPREF0424_0647 | -
rxn05124 | gamma-L-Glutamylputrescine + H2O + O2 -> gamma-glutamyl-gamma-butyraldehyde + H2O2 + NH3 | cytosol | 1.4.3.-, 1.4.3.M3 | bac:BamMC406_5161 | -
Acetyl-Coa:Putrescine N-Acetyltransferase | Putrescine + Acetyl-CoA -> N-Acetylputrescine + CoA + H+ | cytosol | 2.3.1.57 | wcf:C6P13_05560 | -
L-Arginine amidinohydrolase | L-Arginine + H2O <-> Ornithine + Urea | cytosol | 3.5.3.1 | - | -
L-Ornithine Ammonia-Lyase (Cyclizing; L-Proline-Forming) | Ornithine -> L-Proline + NH3 | cytosol | 4.3.1.12 | car:cauri_1343 | -
Proline Racemase | L-Proline -> D-Proline | cytosol | 5.1.1.4 | hdi:HDIA_0807 | -
rxn05776 | L-Proline -> H2O | cytosol | 3.4.11.5 | rsa:RSal33209_1811 | -
1-pyrroline-5-carboxylate reductase | NADP + L-Proline <-> 1-Pyrroline-5-carboxylate + NADPH + 2 H+ | cytosol | 1.5.1.2 | gva:HMPREF0424_0647 | -
1-pyrroline-5-carboxylate reductase | NAD + L-Proline <-> NADH + 2 H+ + 1-Pyrroline-5-carboxylate | cytosol | 1.5.1.2 | gva:HMPREF0424_0647 | -